AGORA2 Lactobacillus reuteri MM4 1A: Plant polysaccharide degradation
Organism: Lactobacillus reuteri MM4 1A
4 reactions and 2 genes.
Reactions are grouped by the subsystem they have in other AGORA2 strains.

- Water + Melibiose => D-Galactose + D-glucose in the cytoplasm. a-galactosidase (melibiose) (EC 3.2.1.22), encoded by 548485.3.peg.1253.
- Water + Stachyose <=> D-Galactose + Raffinose in the cytoplasm. a-galactosidase (stachyose) (EC 3.2.1.22), encoded by 548485.3.peg.1253.
- Water + Raffinose => D-Galactose + Sucrose in the cytoplasm. Raffinose galactohydrolase (EC 3.2.1.22), encoded by 548485.3.peg.1253.
- Water + Sucrose => D-Fructose + D-glucose in the cytoplasm. sucrose hydrolyzing enzyme (EC 3.2.1.26), encoded by 548485.3.peg.258.